A KEGG organism pathway
Organism: Legionella lytica (Prokaryotes > Bacteria > other Gammaproteobacteria > Legionella)
Derived from the reference map by orthology, which does not show that the pathway is active here.

Reaction sequence 1:
1. L-Aspartate => 4-Phospho-L-aspartate. ATP + L-Aspartate <=> ADP + 4-Phospho-L-aspartate (R00480, EC 2.7.2.4). Catalysed by bifunctional diaminopimelate decarboxylase / aspartate kinase: J2N86_06795.
2. 4-Phospho-L-aspartate => L-Aspartate 4-semialdehyde. L-Aspartate 4-semialdehyde + Orthophosphate + NADP+ <=> 4-Phospho-L-aspartate + NADPH + H+ (R02291, EC 1.2.1.11). Catalysed by aspartate-semialdehyde dehydrogenase: J2N86_04510.
3. L-Aspartate 4-semialdehyde => (2S,4S)-4-Hydroxy-2,3,4,5-tetrahydrodipicolinate. L-Aspartate 4-semialdehyde + Pyruvate <=> (2S,4S)-4-Hydroxy-2,3,4,5-tetrahydrodipicolinate + H2O (R10147, EC 4.3.3.7). Catalysed by 4-hydroxy-tetrahydrodipicolinate synthase: J2N86_04810.
4. (2S,4S)-4-Hydroxy-2,3,4,5-tetrahydrodipicolinate => 2,3,4,5-Tetrahydrodipicolinate. 2,3,4,5-Tetrahydrodipicolinate + NAD+ + H2O <=> (2S,4S)-4-Hydroxy-2,3,4,5-tetrahydrodipicolinate + NADH + H+ (R04198, EC 1.17.1.8). Catalysed by 4-hydroxy-tetrahydrodipicolinate reductase: J2N86_12820. Alternatively: 2,3,4,5-Tetrahydrodipicolinate + NADP+ + H2O <=> (2S,4S)-4-Hydroxy-2,3,4,5-tetrahydrodipicolinate + NADPH + H+ (R04199, EC 1.17.1.8). Catalysed by 4-hydroxy-tetrahydrodipicolinate reductase: J2N86_12820.
5. 2,3,4,5-Tetrahydrodipicolinate => N-Succinyl-2-L-amino-6-oxoheptanedioate. Succinyl-CoA + 2,3,4,5-Tetrahydrodipicolinate + H2O <=> CoA + N-Succinyl-2-L-amino-6-oxoheptanedioate (R04365, EC 2.3.1.117). Catalysed by 2,3,4,5-tetrahydropyridine-2,6-dicarboxylate N-succinyltransferase: dapD (J2N86_05405).
6. N-Succinyl-2-L-amino-6-oxoheptanedioate => N-Succinyl-LL-2,6-diaminoheptanedioate. N-Succinyl-LL-2,6-diaminoheptanedioate + 2-Oxoglutarate <=> N-Succinyl-2-L-amino-6-oxoheptanedioate + L-Glutamate (R04475, EC 2.6.1.17). Catalysed by acetylornithine/N-succinyldiaminopimelate aminotransferase: J2N86_00285.
7. N-Succinyl-LL-2,6-diaminoheptanedioate => LL-2,6-Diaminoheptanedioate. N-Succinyl-LL-2,6-diaminoheptanedioate + H2O <=> Succinate + LL-2,6-Diaminoheptanedioate (R02734, EC 3.5.1.18). Catalysed by succinyl-diaminopimelate desuccinylase: dapE (J2N86_05400).
8. LL-2,6-Diaminoheptanedioate <=> meso-2,6-Diaminoheptanedioate (R02735, EC 5.1.1.7). Catalysed by diaminopimelate epimerase: dapF (J2N86_01620).
9. meso-2,6-Diaminoheptanedioate => L-Lysine. meso-2,6-Diaminoheptanedioate <=> L-Lysine + CO2 (R00451, EC 4.1.1.20). Catalysed by bifunctional diaminopimelate decarboxylase / aspartate kinase: J2N86_06795.

Reaction sequence 2:
1. 5-Phospho-alpha-D-ribose 1-diphosphate => 1-(5-Phospho-D-ribosyl)-ATP. 1-(5-Phospho-D-ribosyl)-ATP + Diphosphate <=> ATP + 5-Phospho-alpha-D-ribose 1-diphosphate (R01071, EC 2.4.2.17). Catalysed by ATP phosphoribosyltransferase: J2N86_10010.
2. 1-(5-Phospho-D-ribosyl)-ATP => Phosphoribosyl-AMP. 1-(5-Phospho-D-ribosyl)-ATP + H2O <=> Phosphoribosyl-AMP + Diphosphate (R04035, EC 3.6.1.31). Catalysed by phosphoribosyl-AMP cyclohydrolase / phosphoribosyl-ATP pyrophosphohydrolase: J2N86_10045.
3. Phosphoribosyl-AMP => 5-(5-Phospho-D-ribosylaminoformimino)-1-(5-phosphoribosyl)-imidazole-4-carboxamide. Phosphoribosyl-AMP + H2O <=> 5-(5-Phospho-D-ribosylaminoformimino)-1-(5-phosphoribosyl)-imidazole-4-carboxamide (R04037, EC 3.5.4.19). Catalysed by phosphoribosyl-AMP cyclohydrolase / phosphoribosyl-ATP pyrophosphohydrolase: J2N86_10045.
4. 5-(5-Phospho-D-ribosylaminoformimino)-1-(5-phosphoribosyl)-imidazole-4-carboxamide <=> N-(5'-Phospho-D-1'-ribulosylformimino)-5-amino-1-(5''-phospho-D-ribosyl)-4-imidazolecarboxamide (R04640, EC 5.3.1.16). Catalysed by phosphoribosylformimino-5-aminoimidazole carboxamide ribotide isomerase: J2N86_10035.
5. N-(5'-Phospho-D-1'-ribulosylformimino)-5-amino-1-(5''-phospho-D-ribosyl)-4-imidazolecarboxamide => D-erythro-1-(Imidazol-4-yl)glycerol 3-phosphate. N-(5'-Phospho-D-1'-ribulosylformimino)-5-amino-1-(5''-phospho-D-ribosyl)-4-imidazolecarboxamide + L-Glutamine <=> D-erythro-1-(Imidazol-4-yl)glycerol 3-phosphate + 1-(5'-Phosphoribosyl)-5-amino-4-imidazolecarboxamide + L-Glutamate (R04558, EC 4.3.2.10). Catalysed by imidazole glycerol-phosphate synthase subunit HisF: hisF (J2N86_10040); imidazole glycerol-phosphate synthase subunit HisH: hisH (J2N86_10030).
6. D-erythro-1-(Imidazol-4-yl)glycerol 3-phosphate => 3-(Imidazol-4-yl)-2-oxopropyl phosphate. D-erythro-1-(Imidazol-4-yl)glycerol 3-phosphate <=> 3-(Imidazol-4-yl)-2-oxopropyl phosphate + H2O (R03457, EC 4.2.1.19). Catalysed by imidazoleglycerol-phosphate dehydratase / histidinol-phosphatase: hisB (J2N86_10025).
7. 3-(Imidazol-4-yl)-2-oxopropyl phosphate => L-Histidinol phosphate. L-Histidinol phosphate + 2-Oxoglutarate <=> 3-(Imidazol-4-yl)-2-oxopropyl phosphate + L-Glutamate (R03243, EC 2.6.1.9). Catalysed by histidinol-phosphate aminotransferase: hisC (J2N86_10020), J2N86_10660.
8. L-Histidinol phosphate => L-Histidinol. L-Histidinol phosphate + H2O <=> L-Histidinol + Orthophosphate (R03013, EC 3.1.3.15). Catalysed by imidazoleglycerol-phosphate dehydratase / histidinol-phosphatase: hisB.
9. L-Histidinol => L-Histidinal. L-Histidinol + NAD+ <=> L-Histidinal + NADH + H+ (R03012, EC 1.1.1.23). Catalysed by histidinol dehydrogenase: hisD (J2N86_10015).
10. L-Histidinal => L-Histidine. L-Histidinal + H2O + NAD+ <=> L-Histidine + NADH + H+ (R01163, EC 1.1.1.23). Catalysed by histidinol dehydrogenase: hisD.

Reaction sequence 3:
1. Phosphoenolpyruvate + D-Erythrose 4-phosphate => 2-Dehydro-3-deoxy-D-arabino-heptonate 7-phosphate. Phosphoenolpyruvate + D-Erythrose 4-phosphate + H2O <=> 2-Dehydro-3-deoxy-D-arabino-heptonate 7-phosphate + Orthophosphate (R01826, EC 2.5.1.54). Catalysed by 3-deoxy-7-phosphoheptulonate synthase: J2N86_11815.
2. 2-Dehydro-3-deoxy-D-arabino-heptonate 7-phosphate => 3-Dehydroquinate. 2-Dehydro-3-deoxy-D-arabino-heptonate 7-phosphate <=> 3-Dehydroquinate + Orthophosphate (R03083, EC 4.2.3.4). Catalysed by 3-dehydroquinate synthase: J2N86_11480.
3. 3-Dehydroquinate => 3-Dehydroshikimate. 3-Dehydroquinate <=> 3-Dehydroshikimate + H2O (R03084, EC 4.2.1.10). Catalysed by 3-dehydroquinate dehydratase II: aroQ (J2N86_02390).
4. 3-Dehydroshikimate => Shikimate. Shikimate + NADP+ <=> 3-Dehydroshikimate + NADPH + H+ (R02413, EC 1.1.1.25). Catalysed by shikimate dehydrogenase: aroE (J2N86_12605).
5. Shikimate => Shikimate 3-phosphate. ATP + Shikimate <=> ADP + Shikimate 3-phosphate (R02412, EC 2.7.1.71). Catalysed by shikimate kinase: aroK (J2N86_11485).
6. Shikimate 3-phosphate => 5-O-(1-Carboxyvinyl)-3-phosphoshikimate. Phosphoenolpyruvate + Shikimate 3-phosphate <=> Orthophosphate + 5-O-(1-Carboxyvinyl)-3-phosphoshikimate (R03460, EC 2.5.1.19). Catalysed by 3-phosphoshikimate 1-carboxyvinyltransferase: aroA (J2N86_09225).
7. 5-O-(1-Carboxyvinyl)-3-phosphoshikimate => Chorismate. 5-O-(1-Carboxyvinyl)-3-phosphoshikimate <=> Chorismate + Orthophosphate (R01714, EC 4.2.3.5). Catalysed by chorismate synthase: aroC (J2N86_04505).

Reaction sequence 4:
1. Chorismate => Anthranilate. Chorismate + Ammonia <=> Anthranilate + Pyruvate + H2O (R00985, EC 4.1.3.27). Catalysed by anthranilate synthase component II: J2N86_11015; anthranilate synthase: J2N86_07550. Alternatively: Chorismate + L-Glutamine <=> Anthranilate + Pyruvate + L-Glutamate (R00986, EC 4.1.3.27). Catalysed by anthranilate synthase component II: J2N86_11015; anthranilate synthase: J2N86_07550.
2. Anthranilate => N-(5-Phospho-D-ribosyl)anthranilate. N-(5-Phospho-D-ribosyl)anthranilate + Diphosphate <=> Anthranilate + 5-Phospho-alpha-D-ribose 1-diphosphate (R01073, EC 2.4.2.18). Catalysed by anthranilate phosphoribosyltransferase: trpD (J2N86_11020).
3. N-(5-Phospho-D-ribosyl)anthranilate <=> 1-(2-Carboxyphenylamino)-1-deoxy-D-ribulose 5-phosphate (R03509, EC 5.3.1.24). Catalysed by phosphoribosylanthranilate isomerase: J2N86_07130.
4. 1-(2-Carboxyphenylamino)-1-deoxy-D-ribulose 5-phosphate => Indoleglycerol phosphate. 1-(2-Carboxyphenylamino)-1-deoxy-D-ribulose 5-phosphate <=> Indoleglycerol phosphate + CO2 + H2O (R03508, EC 4.1.1.48). Catalysed by indole-3-glycerol phosphate synthase: trpC (J2N86_11025).
5. Indoleglycerol phosphate => L-Tryptophan. L-Serine + Indoleglycerol phosphate <=> L-Tryptophan + D-Glyceraldehyde 3-phosphate + H2O (R02722, EC 4.2.1.20). Catalysed by tryptophan synthase alpha chain: trpA (J2N86_07140); tryptophan synthase beta chain: trpB (J2N86_07135).

Reaction sequence 5:
1. Glycerone phosphate <=> D-Glyceraldehyde 3-phosphate. D-Glyceraldehyde 3-phosphate <=> Glycerone phosphate (R01015, EC 5.3.1.1). Catalysed by triosephosphate isomerase (TIM): J2N86_12540.
2. D-Glyceraldehyde 3-phosphate <=> 3-Phospho-D-glyceroyl phosphate. D-Glyceraldehyde 3-phosphate + Orthophosphate + NAD+ <=> 3-Phospho-D-glyceroyl phosphate + NADH + H+ (R01061, EC 1.2.1.12). Catalysed by glyceraldehyde 3-phosphate dehydrogenase (phosphorylating): gap (J2N86_00965).
3. 3-Phospho-D-glyceroyl phosphate <=> 3-Phospho-D-glycerate. ATP + 3-Phospho-D-glycerate <=> ADP + 3-Phospho-D-glyceroyl phosphate (R01512, EC 2.7.2.3). Catalysed by phosphoglycerate kinase: J2N86_00960.
4. 3-Phospho-D-glycerate <=> 2-Phospho-D-glycerate. 2-Phospho-D-glycerate <=> 3-Phospho-D-glycerate (R01518, EC 5.4.2.12). Catalysed by 2,3-bisphosphoglycerate-independent phosphoglycerate mutase: J2N86_02520.
5. 2-Phospho-D-glycerate <=> Phosphoenolpyruvate. 2-Phospho-D-glycerate <=> Phosphoenolpyruvate + H2O (R00658, EC 4.2.1.11). Catalysed by enolase 1/2/3: eno (J2N86_11865).
6. Phosphoenolpyruvate => Pyruvate. ATP + Pyruvate <=> ADP + Phosphoenolpyruvate (R00200, EC 2.7.1.40). Catalysed by pyruvate kinase: pyk (J2N86_00955).

Reaction sequence 6:
1. Oxaloacetate + Acetyl-CoA => Citrate. Citrate + CoA <=> Acetyl-CoA + H2O + Oxaloacetate (R00351, EC 2.3.3.1, 2.3.3.5). Catalysed by citrate synthase: gltA (J2N86_09240); 2-methylcitrate synthase: prpC (J2N86_09100).
2. Citrate => Isocitrate. Citrate <=> cis-Aconitate + H2O (R01325, EC 4.2.1.3). Catalysed by aconitate hydratase A / 2-methylisocitrate dehydratase: acnA (J2N86_08970). Then: Isocitrate <=> cis-Aconitate + H2O (R01900, EC 4.2.1.3). Catalysed by aconitate hydratase A / 2-methylisocitrate dehydratase: acnA. Alternatively: Citrate <=> Isocitrate (R01324, EC 4.2.1.3). Catalysed by aconitate hydratase A / 2-methylisocitrate dehydratase: acnA.
3. Isocitrate => 2-Oxoglutarate. Isocitrate + NADP+ <=> Oxalosuccinate + NADPH + H+ (R01899, EC 1.1.1.42). Catalysed by isocitrate dehydrogenase: icd (J2N86_11115). Then: Oxalosuccinate <=> 2-Oxoglutarate + CO2 (R00268, EC 1.1.1.42). Catalysed by isocitrate dehydrogenase: icd. Alternatively: Isocitrate + NADP+ <=> 2-Oxoglutarate + CO2 + NADPH + H+ (R00267, EC 1.1.1.42). Catalysed by isocitrate dehydrogenase: icd.

Reaction sequence 7 (genes listed for only part of it):
1. D-Fructose 6-phosphate + D-Glyceraldehyde 3-phosphate <=> D-Erythrose 4-phosphate + D-Xylulose 5-phosphate (R01067, EC 2.2.1.1). Catalysed by transketolase: tkt (J2N86_00970).
2. D-Erythrose 4-phosphate + D-Fructose 6-phosphate <=> Sedoheptulose 7-phosphate + D-Glyceraldehyde 3-phosphate. Reaction R08575. No gene is listed for this step.
3. Sedoheptulose 7-phosphate + D-Glyceraldehyde 3-phosphate <=> D-Ribose 5-phosphate + D-Xylulose 5-phosphate (R01641, EC 2.2.1.1). Catalysed by transketolase: tkt.
4. D-Xylulose 5-phosphate <=> D-Ribulose 5-phosphate. D-Ribulose 5-phosphate <=> D-Xylulose 5-phosphate (R01529, EC 5.1.3.1). Catalysed by ribulose-phosphate 3-epimerase: rpe (J2N86_04690).
5. D-Ribulose 5-phosphate <=> D-Ribose 5-phosphate. D-Ribose 5-phosphate <=> D-Ribulose 5-phosphate (R01056, EC 5.3.1.6). Catalysed by ribose 5-phosphate isomerase A: rpiA (J2N86_13025).

Reaction sequence 8 (genes listed for only part of it):
1. L-Glutamate => N-Acetyl-L-glutamate. Reaction R00259. No gene is listed for this step.
2. N-Acetyl-L-glutamate => N-Acetyl-L-glutamate 5-phosphate. Reaction R02649. No gene is listed for this step.
3. N-Acetyl-L-glutamate 5-phosphate => N-Acetyl-L-glutamate 5-semialdehyde. Reaction R03443. No gene is listed for this step.
4. N-Acetyl-L-glutamate 5-semialdehyde => N-Acetylornithine. N-Acetylornithine + 2-Oxoglutarate <=> N-Acetyl-L-glutamate 5-semialdehyde + L-Glutamate (R02283, EC 2.6.1.11). Catalysed by acetylornithine/N-succinyldiaminopimelate aminotransferase: J2N86_00285.
5. N-Acetylornithine + Carbamoyl phosphate => N-Acetyl-L-citrulline. Reaction R07245. No gene is listed for this step.
6. N-Acetyl-L-citrulline => L-Citrulline. N-Acetyl-L-citrulline + H2O <=> Acetate + L-Citrulline (R09107, EC 3.5.1.16). Catalysed by acetylornithine deacetylase: argE (J2N86_01120).
7. L-Citrulline + L-Aspartate => N-(L-Arginino)succinate. ATP + L-Citrulline + L-Aspartate <=> AMP + Diphosphate + N-(L-Arginino)succinate (R01954, EC 6.3.4.5). Catalysed by argininosuccinate synthase: J2N86_07530.
8. N-(L-Arginino)succinate => L-Arginine + Fumarate. N-(L-Arginino)succinate <=> Fumarate + L-Arginine (R01086, EC 4.3.2.1). Catalysed by argininosuccinate lyase: argH (J2N86_07535).

Further reactions:
- L-Cystathionine => L-Homocysteine. L-Cystathionine + H2O <=> L-Homocysteine + Ammonia + Pyruvate (R01286, EC 4.4.1.13). Catalysed by cysteine-S-conjugate beta-lyase: J2N86_05410.
- L-Threonine => 2-Oxobutanoate. L-Threonine <=> 2-Oxobutanoate + Ammonia (R00996, EC 4.3.1.19). Catalysed by L-serine/L-threonine ammonia-lyase: J2N86_14850, J2N86_15790, J2N86_15940.
- L-Methionine => S-Adenosyl-L-methionine. Orthophosphate + Diphosphate + S-Adenosyl-L-methionine <=> ATP + L-Methionine + H2O (R00177, EC 2.5.1.6). Catalysed by S-adenosylmethionine synthetase: J2N86_11790.
- N-Acetylornithine => L-Ornithine. N-Acetylornithine + H2O <=> Acetate + L-Ornithine (R00669, EC 3.5.1.16). Catalysed by acetylornithine deacetylase: argE.
- D-Fructose 6-phosphate <=> D-Fructose 1,6-bisphosphate. ATP + D-Fructose 6-phosphate <=> ADP + D-Fructose 1,6-bisphosphate (R00756, EC 2.7.1.11). Catalysed by ATP-dependent phosphofructokinase / diphosphate-dependent phosphofructokinase: J2N86_10540.
- D-Fructose 1,6-bisphosphate <=> D-Glyceraldehyde 3-phosphate. D-Fructose 1,6-bisphosphate <=> Glycerone phosphate + D-Glyceraldehyde 3-phosphate (R01068, EC 4.1.2.13). Catalysed by fructose-bisphosphate aldolase, class I: J2N86_02415.
- 3-Phosphonooxypyruvate <=> O-Phospho-L-serine. O-Phospho-L-serine + 2-Oxoglutarate <=> 3-Phosphonooxypyruvate + L-Glutamate (R04173, EC 2.6.1.52). Catalysed by phosphoserine aminotransferase: serC (J2N86_09230).
- Phenylpyruvate => L-Phenylalanine. L-Phenylalanine + 2-Oxoglutarate <=> Phenylpyruvate + L-Glutamate (R00694, EC 2.6.1.1, 2.6.1.9). Catalysed by aspartate aminotransferase: J2N86_13155; histidinol-phosphate aminotransferase: hisC, J2N86_10660.
- 3-(4-Hydroxyphenyl)pyruvate => L-Tyrosine. L-Tyrosine + 2-Oxoglutarate <=> 3-(4-Hydroxyphenyl)pyruvate + L-Glutamate (R00734, EC 2.6.1.1, 2.6.1.9). Catalysed by aspartate aminotransferase: J2N86_13155; histidinol-phosphate aminotransferase: hisC, J2N86_10660.
- O-Acetyl-L-serine + Hydrogen sulfide => L-Cysteine. O-Acetyl-L-serine + Hydrogen sulfide <=> L-Cysteine + Acetate (R00897, EC 2.5.1.47). Catalysed by cysteine synthase: J2N86_00385.
- D-Ribose 5-phosphate => 5-Phospho-alpha-D-ribose 1-diphosphate. ATP + D-Ribose 5-phosphate <=> AMP + 5-Phospho-alpha-D-ribose 1-diphosphate (R01049, EC 2.7.6.1). Catalysed by ribose-phosphate pyrophosphokinase: J2N86_03345.
- L-Aspartate <=> Oxaloacetate. L-Aspartate + 2-Oxoglutarate <=> Oxaloacetate + L-Glutamate (R00355, EC 2.6.1.1). Catalysed by aspartate aminotransferase: J2N86_13155.
- L-Aspartate => L-Asparagine. ATP + L-Aspartate + L-Glutamine + H2O <=> AMP + Diphosphate + L-Asparagine + L-Glutamate (R00578, EC 6.3.5.4). Catalysed by asparagine synthase (glutamine-hydrolysing): asnB (J2N86_00940).
- L-Glutamate => L-Glutamine. ATP + L-Glutamate + Ammonia <=> ADP + Orthophosphate + L-Glutamine (R00253, EC 6.3.1.2). Catalysed by glutamine synthetase: glnA (J2N86_09485), J2N86_14155.
- L-Threonine <=> Glycine. L-Threonine <=> Glycine + Acetaldehyde (R00751, EC 4.1.2.48). Catalysed by threonine aldolase: ltaE (J2N86_05040).
- Glycine <=> L-Serine. 5,10-Methylenetetrahydrofolate + Glycine + H2O <=> Tetrahydrofolate + L-Serine (R00945, EC 2.1.2.1). Catalysed by glycine hydroxymethyltransferase: J2N86_05325.
- L-Serine => Pyruvate. L-Serine <=> Pyruvate + Ammonia (R00220, EC 4.3.1.17, 4.3.1.19). Catalysed by L-serine dehydratase: J2N86_06250; L-serine/L-threonine ammonia-lyase: J2N86_14850, J2N86_15790, J2N86_15940.
- O-Phospho-L-serine => L-Cysteine. O-Phospho-L-serine + Hydrogen sulfide <=> L-Cysteine + Orthophosphate (R07274, EC 2.5.1.47). Catalysed by cysteine synthase: J2N86_00385.
- L-Phenylalanine => L-Tyrosine. Tetrahydrobiopterin + L-Phenylalanine + Oxygen <=> Dihydrobiopterin + L-Tyrosine + H2O (R01795, EC 1.14.16.1). Catalysed by phenylalanine-4-hydroxylase: J2N86_02620.
- L-Histidinol => L-Histidine. L-Histidinol + 2 NAD+ + H2O <=> L-Histidine + 2 NADH + 2 H+ (R01158, EC 1.1.1.23). Catalysed by histidinol dehydrogenase: hisD.

This pathway is Biosynthesis of amino acids - Legionella lytica.
KEGG pathway lly01230
Class: Pathway map

This map presents a modular architecture of the biosynthesis pathways of twenty amino acids, which may be viewed as consisting of the core part and its extensions. The core part is the KEGG module for conversion of three-carbon compounds from glyceraldehyde-3P to pyruvate, together with the pathways around serine and glycine. This KEGG module is the most conserved one in the KEGG MODULE database and is found in almost all the completely sequenced genomes. The extensions are the pathways containing the reaction modules RM001, RM033, RM032, and RM002 for biosynthesis of branched-chain amino acids (left) and basic amino acids (bottom), and the pathways for biosynthesis of histidine and aromatic amino acids (top right). It is interesting to note that the so-called essential amino acids that cannot be synthesized in human and other organisms generally appear in these extensions. Furthermore, the bottom extension of basic amino acids appears to be most divergent containing multiple pathways for lysine biosynthesis and multiple gene sets for arginine biosynthesis.

Modules complete in this genome:
- Shikimate pathway, phosphoenolpyruvate + erythrose-4P => chorismate (M00022)
- Tryptophan biosynthesis, chorismate => tryptophan (M00023)
- Histidine biosynthesis, PRPP => histidine (M00026)
- Citrate cycle, first carbon oxidation, oxaloacetate => 2-oxoglutarate (M00010)
- Glycolysis, core module involving three-carbon compounds (M00002)
- PRPP biosynthesis, ribose-5P => PRPP (M00005)
- Lysine biosynthesis, succinyl-DAP pathway, aspartate => lysine (M00016)
